DNA replication - Ectopseudomonas mendocina NK-01
KEGG pathway pmk03030
Organism: Ectopseudomonas mendocina NK-01 (Prokaryotes > Bacteria > other Gammaproteobacteria > Ectopseudomonas)
The steps and any description are KEGG's general ones. This genome's genes are matched to them by orthology.
Class: Genetic Information Processing > Replication and repair

[Genes]
* MDS_2220: DNA polymerase III subunit epsilon [K02342; EC 2.7.7.7]
* MDS_4418: DNA polymerase III, epsilon subunit [K02342; EC 2.7.7.7]
* MDS_4046: DNA polymerase III, epsilon subunit [K02342; EC 2.7.7.7]
* MDS_4875: DNA polymerase III subunit epsilon [K02342; EC 2.7.7.7]
* MDS_3315: DNA polymerase III subunit alpha [K02337; EC 2.7.7.7]
* MDS_2063: DNA polymerase III subunits gamma and tau [K02343; EC 2.7.7.7]
* MDS_1688: DNA polymerase III subunit delta' [K02341; EC 2.7.7.7]
* MDS_4093: DNA polymerase III subunit delta [K02340; EC 2.7.7.7]
* MDS_3793: DNA polymerase III, chi subunit [K02339; EC 2.7.7.7]
* MDS_0002: DNA polymerase III subunit beta [K02338; EC 2.7.7.7]
* MDS_0724: replicative DNA helicase [K02314; EC 5.6.2.3]
* MDS_4365: DNA primase [K02316; EC 2.7.7.101]
* MDS_4262: single-strand binding protein [K03111]
* MDS_2219: ribonuclease H [K03469; EC 3.1.26.4]
* MDS_3316: ribonuclease HII [K03470; EC 3.1.26.4]
* MDS_0170: DNA polymerase I [K02335; EC 2.7.7.7]
* MDS_0486: NAD-dependent DNA ligase LigB [K01972; EC 6.5.1.2]
* MDS_1932: NAD-dependent DNA ligase LigA [K01972; EC 6.5.1.2]
